A KEGG organism pathway
Organism: Bacillus mycoides KBAB4 (Prokaryotes > Bacteria > Bacilli > Bacillus)
Projected from a reference pathway through KEGG orthologs, so not all of it need apply to this organism.

Reaction sequence 1 (genes listed for only part of it)
1. Pyruvate => (R)-2-Methylmalate. Reaction R07399. No gene is listed for this step.
2. (R)-2-Methylmalate <=> 2-Methylmaleate. (R)-2-Methylmalate <=> 2-Methylmaleate + H2O (R03896, EC 4.2.1.35). Catalysed by 3-isopropylmalate/(R)-2-methylmalate dehydratase large subunit: BcerKBAB4_1324; 3-isopropylmalate/(R)-2-methylmalate dehydratase small subunit: BcerKBAB4_1325.
3. 2-Methylmaleate <=> D-erythro-3-Methylmalate. 2-Methylmaleate + H2O <=> D-erythro-3-Methylmalate (R03898, EC 4.2.1.35). Catalysed by 3-isopropylmalate/(R)-2-methylmalate dehydratase large subunit: BcerKBAB4_1324; 3-isopropylmalate/(R)-2-methylmalate dehydratase small subunit: BcerKBAB4_1325.
4. D-erythro-3-Methylmalate <=> 2-Oxobutanoate. 2-Oxobutanoate + CO2 + NADH + H+ <=> D-erythro-3-Methylmalate + NAD+ (R00994, EC 1.1.1.85). Catalysed by 3-isopropylmalate dehydrogenase: BcerKBAB4_1323.

Further reactions
  Pyruvate => (S)-2-Acetolactate. (S)-2-Acetolactate + CO2 <=> 2 Pyruvate (R00226, EC 2.2.1.6). Catalysed by acetolactate synthase I/II/III large subunit: BcerKBAB4_0770, BcerKBAB4_1319, BcerKBAB4_1707; acetolactate synthase I/III small subunit: BcerKBAB4_1320, BcerKBAB4_1708.
  (S)-2-Acetolactate => (R)-Acetoin. (S)-2-Acetolactate <=> (R)-Acetoin + CO2 (R02948, EC 4.1.1.5). Catalysed by acetolactate decarboxylase: BcerKBAB4_0771.
  Itaconate <=> Itaconyl-CoA. ATP + Itaconate + CoA <=> ADP + Orthophosphate + Itaconyl-CoA (R02404, EC 6.2.1.5). Catalysed by succinyl-CoA synthetase alpha subunit: BcerKBAB4_3658; succinyl-CoA synthetase beta subunit: BcerKBAB4_3659.

This pathway is C5-Branched dibasic acid metabolism - Bacillus mycoides KBAB4.
KEGG pathway bwe00660
Class: Metabolism > Carbohydrate metabolism
